IAI1 (PaulineGHG/aucomana): L-valine biosynthesis
Organism: an organism or community that the file does not name
4 reactions and 9 genes.

1. acetolactate synthase III (ACETOLACTSYN-RXN)
   H+ + 2 pyruvate => (S)-2-acetolactate + CO2  (cytosol)
   Genes: (ECIAI1_3846) or (ECIAI1_3847) or (ECIAI1_0078) or (ECIAI1_3956) or (ECIAI1_3955) or (ECIAI1_0077)

2. ketol-acid reductoisomerase, NAD(P)-binding (ACETOLACTREDUCTOISOM-RXN)
   (S)-2-acetolactate + NADPH + H+ => (2R)-2,3-dihydroxy-3-methylbutanoate + NADP+  (cytosol)
   Genes: ECIAI1_3961

3. dihydroxyacid dehydratase (DIHYDROXYISOVALDEHYDRAT-RXN)
   (2R)-2,3-dihydroxy-3-methylbutanoate => H2O + 3-methyl-2-oxobutanoate  (cytosol)
   Genes: ECIAI1_3958

4. branched-chain amino-acid aminotransferase (BRANCHED-CHAINAMINOTRANSFERVAL-RXN)
   L-valine + 2-oxoglutarate <=> L-glutamate + 3-methyl-2-oxobutanoate  (cytosol)
   Genes: ECIAI1_3957

Genes: ECIAI1_3961, ECIAI1_3846, ECIAI1_3847, ECIAI1_0078, ECIAI1_3956, ECIAI1_3955, ECIAI1_0077, ECIAI1_3957, ECIAI1_3958